Triacylglycerol Degradation TG(18:3(6Z,9Z,12Z)/16:0/18:3(9Z,12Z,15Z)) (SMP0013194, PW014058)

Organism: Arabidopsis thaliana
Category: Metabolite Pathway / Metabolic

Summary
In higher plants, the primary seed storage reserve is triacylglycerol rather than carbohydrates. Thus, triacylglycerol degradation is an important pathway from which plants obtain energy for growth. First, triacylglycerol lipase, an enzyme localized to the oil body (storage vacuole) membrane, catalyzes the conversion of a triglyceride into a 1,2-diglyceride. Second, the predicted enzyme diglyceride lipase (coloured orange in the image) is theorized to catalyze the conversion of a 1,2-diglyceride iinto a 2-acylglycerol. Third, a 2-acylglycerol is spontaneously converted into a 1-monoglyceride. Fourth, acylhydrolase catalyzes the conversion of a 1-monoglyceride into glycerol. Fifth, glycerol kinase catalyzes the conversion of glycerol into glycerol 3-phosphate. Sixth, glycerol-3-phosphate dehydrogenase (coloured dark green in the image), localized to the mitochondrial inner membrane, catalyzes the conversion of glycerol 3-phosphate into glycerone phosphate.

Proteins
glycerol kinase (NHO1, Q9M8L4); acylhydrolase (DSEL, O49523); glycerol 3-phosphate transporter (?, Z0Z000); glycerol-3-phosphate dehydrogenase (SDP6, Q9SS48); diglyceride lipase (?, Z0Z000); triacylglycerol lipase (SDP1, Q9LZA6)

Metabolites
Adenosine diphosphate; Adenosine triphosphate; Alpha-Linolenic acid; DG(18:3(6Z,9Z,12Z)/16:0/0:0); Gamma-Linolenic acid; Glycerol; Glycerol 3-phosphate; Glycerone phosphate; Hydrogen Ion; MG(0:0/16:0/0:0); MG(16:0/0:0/0:0); Palmitic acid; TG(18:3(6Z,9Z,12Z)/16:0/18:3(9Z,12Z,15Z)); Water; an electron-transfer quinone; electron-transfer quinol

Reactions
1. Water + TG(18:3(6Z,9Z,12Z)/16:0/18:3(9Z,12Z,15Z)) => DG(18:3(6Z,9Z,12Z)/16:0/0:0) + Alpha-Linolenic acid + Hydrogen Ion; catalysed by triacylglycerol lipase (SDP1); EC 3.1.1.3
2. Water + DG(18:3(6Z,9Z,12Z)/16:0/0:0) => Gamma-Linolenic acid + Hydrogen Ion + MG(0:0/16:0/0:0); catalysed by diglyceride lipase (?); EC 3.1.1.34/3.1.1.79
3. MG(0:0/16:0/0:0) => MG(16:0/0:0/0:0); spontaneous
4. Water + MG(16:0/0:0/0:0) => Glycerol + Palmitic acid + Hydrogen Ion; catalysed by acylhydrolase (DSEL); EC 3.1.1.23
5. Glycerol + Adenosine triphosphate <=> Adenosine diphosphate + Hydrogen Ion + Glycerol 3-phosphate; catalysed by glycerol kinase (NHO1); EC 2.7.1.30
6. Transport: Glycerol 3-phosphate [Cytosol] => Glycerol 3-phosphate [Mitochondrial Inner Membrane]; transporter: glycerol 3-phosphate transporter (?)
7. Glycerol 3-phosphate + an electron-transfer quinone => Glycerone phosphate + electron-transfer quinol; catalysed by glycerol-3-phosphate dehydrogenase (SDP6); EC 1.1.5.3

Linked pathways
diacylglycerol and triacylglycerol biosynthesis via TG(18:3(6Z,9Z,12Z)/16:0/18:3(9Z,12Z,15Z))

References
PMID 22303259, PMID 21477884, PMID 14756771, PMID 12586344, PMID 11130712, PMID 27862469, PMID 11130713